One subsystem of CP060288 (sDiegoMart/coralme), a genome-scale metabolic model of an organism or community that the file does not name: 15 reactions and 15 genes.
The model file names no subsystems; reactions are grouped by the subsystem or pathway that their identifiers have in BiGG, VMH, KEGG or MetaCyc, so a group may be only a fragment of its pathway.

- ATP + L-Aspartate <-> ADP + 4-Phospho-L-aspartate in the cytosol. Aspartate kinase (EC 2.7.2.4), encoded by G_PA14_52580 [H7683_18725].
- Phosphate + NADP+ + L-Aspartate 4-semialdehyde <-> H+ + NADPH + 4-Phospho-L-aspartate in the cytosol. Aspartate-semialdehyde dehydrogenase (EC 1.2.1.11), encoded by G_PA14_23800 [H7683_20090].
- ATP + L-Homoserine -> ADP + H+ + O-Phospho-L-homoserine in the cytosol. Homoserine kinase (EC 2.7.1.39, 3.1.3.3), encoded by G_PA14_72510 [H7683_10670] or G_PA14_41830 [H7683_21445].
- H2O + O-Phospho-L-homoserine -> Phosphate + L-Threonine in the cytosol. Threonine synthase (EC 4.2.3.1), encoded by G_PA14_16090 [H7683_03435].
- H2O + N-Succinyl-LL-2,6-diaminoheptanedioate -> Succinate + LL-2,6-Diaminoheptanedioate in the cytosol. Succinyl-diaminopimelate desuccinylase (EC 3.5.1.18), encoded by G_PA14_49380 [H7683_01490].
- LL-2,6-Diaminoheptanedioate <-> Meso-2,6-Diaminoheptanedioate in the cytosol. Diaminopimelate epimerase (EC 5.1.1.7), encoded by G_PA14_69690 [H7683_11510].
- H+ + Meso-2,6-Diaminoheptanedioate -> CO2 + L-Lysine in the cytosol. Diaminopimelate decarboxylase (EC 4.1.1.20), encoded by G_PA14_69670 [H7683_11515].
- H+ + L-Lysine -> CO2 + 1,5-Diaminopentane in the cytosol. Lysine decarboxylase (EC 4.1.1.18, 4.1.1.19), encoded by G_PA14_41020 [H7683_20965].
- 2-Oxoglutarate + N-Succinyl-LL-2,6-diaminoheptanedioate <-> L-Glutamate + N-Succinyl-2-L-amino-6-oxoheptanedioate in the cytosol. Succinyldiaminopimelate transaminase (EC 2.6.1.17, 2.6.1.11), encoded by G_PA14_17030 [H7683_01440].
- H+ + L-2-Amino-3-oxobutanoate -> CO2 + Aminoacetone in the cytosol. L-2-amino-3-oxobutanoate decarboxylation (spontaneous) (EC 1.1.1.381), encoded by G_PA_s0001 [PA_s0001].
- H+ + NADH + Aminoacetone <-> NAD+ + 1-Aminopropan-2-ol in the cytosol. Aminopropanol dehydrogenase reversible (EC 1.1.1.75, 2.3.1.37), no gene assigned.
- NADP+ + L-Homoserine <-> H+ + NADPH + L-Aspartate 4-semialdehyde in the cytosol. Homoserine dehydrogenase (NADPH) (EC 1.1.1.3), encoded by G_PA14_16070 [H7683_03440].
- Pyruvate + L-Aspartate 4-semialdehyde -> 2 H2O + H+ + 2,3-Dihydrodipicolinate in the cytosol. Dihydrodipicolinate synthase (EC 2.5.1.72, 4.3.3.7), encoded by G_PA14_51270 [H7683_00715].
- H+ + NADPH + 2,3-Dihydrodipicolinate -> NADP+ + 2,3,4,5-Tetrahydrodipicolinate in the cytosol. Dihydrodipicolinate reductase (NADPH) (EC 1.3.1.26, 1.17.1.8), encoded by G_PA14_62940 [H7683_04590].
- H2O + Succinyl-CoA + 2,3,4,5-Tetrahydrodipicolinate -> CoA + N-Succinyl-2-L-amino-6-oxoheptanedioate in the cytosol. Tetrahydrodipicolinate succinylase (EC 2.3.1.117), encoded by G_PA14_16950 [H7683_01455].

Subsystem: Threonine and Lysine Metabolism